Megasphaera genomosp type 2 (ModelSEED/AGORA2_models): Cofactor and Prosthetic Group Biosynthesis
Organism: an organism or community that the file does not name
79 reactions and 60 genes.
The model file names no subsystems; reactions are grouped by the subsystem or pathway that their identifiers have in BiGG, VMH, KEGG or MetaCyc, so a group may be only a fragment of its pathway.

reaction | equation | compartment | EC | gene rule | PMID
ACPS1: acyl-carrier protein synthase | apoprotein + Coenzyme A → acyl carrier protein + proton + adenosine 3,5-bismonophosphate(4-) | cytoplasm | 2.7.8.7 | CAL30_RS05125 | -
ADCS: 4-amino-4-deoxychorismate synthase | chorismate + L-glutamine → 4-amino-4-deoxychorismate + L-glutamate | cytoplasm | 2.6.1.85 | CAL30_RS02785 or CAL30_RS02790 | -
ADCL: 4-aminobenzoate synthase | 4-amino-4-deoxychorismate → 4-Aminobenzoate + proton + Pyruvate | cytoplasm | 4.1.3.38 | CAL30_RS02795 | -
DXPS: 1-deoxy-D-xylulose 5-phosphate synthase | Glyceraldehyde 3-phosphate + proton + Pyruvate → Carbon dioxide + 1-deoxy-D-xylulose 5-phosphate | cytoplasm | 4.1.3.37 | - | -
THZPSN: thiazole phosphate synthesis | ATP + L-cysteine + 1-deoxy-D-xylulose 5-phosphate + L-tyrosine → 4-Hydroxy-benzyl alcohol + 4-Methyl-5-(2-phosphoethyl)-thiazole + L-alanine + AMP + Carbon dioxide + Water + proton + Diphosphate | cytoplasm | - | CAL30_RS04420 and CAL30_RS06475 and CAL30_RS06885 | -
TMPPP: thiamine-phosphate diphosphorylase | 2-Methyl-4-amino-5-hydroxymethylpyrimidine diphosphate + 4-Methyl-5-(2-phosphoethyl)-thiazole + proton → Diphosphate + Thiamin monophosphate | cytoplasm | 2.5.1.3 | CAL30_RS06900 | -
TMPK: thiamine-phosphate kinase | ATP + Thiamin monophosphate → ADP + Thiamine diphosphate | cytoplasm | 2.7.4.16 | CAL30_RS07315 | -
DHFS: dihydrofolate synthase | ATP + Dihydropteroate + L-glutamate → ADP + 7,8-Dihydrofolate + proton + hydrogenphosphate | cytoplasm | 6.3.2.12 | CAL30_RS04260 and CAL30_RS04260 | -
DHFR: Dihydrofolate Reductase | 7,8-Dihydrofolate + proton + Nicotinamide adenine dinucleotide phosphate - reduced ⇌ Nicotinamide adenine dinucleotide phosphate + 5,6,7,8-Tetrahydrofolate | cytoplasm | 1.5.1.3 | CAL30_RS07410 | -
GLUTRS: Glutamyl-tRNA synthetase | ATP + L-glutamate + tRNA (Glu) → AMP + L-Glutamyl-tRNA(Glu) + Diphosphate | cytoplasm | 6.1.1.17 | CAL30_RS00215 or CAL30_RS04510 | -
OHPBAT: O-Phospho-4-hydroxy-L-threonine:2-oxoglutarate aminotransferase | L-glutamate + 2-Oxo-3-hydroxy-4-phosphobutanoate ⇌ 2-Oxoglutarate + O-Phospho-4-hydroxy-L-threonine | cytoplasm | 2.6.1.52 | CAL30_RS02725 | -
4HTHRS: 4-Hydroxy-L-threonine synthase | Water + O-Phospho-4-hydroxy-L-threonine → 4-Hydroxy-L-threonine + hydrogenphosphate | cytoplasm | 4.2.3.1 | CAL30_RS00610 | -
ADCYRS: adenosylcobyric acid synthase (glutamine-hydrolysing) | Adenosyl cobyrinate diamide + 4 ATP + 4 L-glutamine + 4 Water → adenosyl-cobyric acid + 4 ADP + 4 L-glutamate + 4 proton + 4 hydrogenphosphate | cytoplasm | 6.3.5.10 | CAL30_RS01205 | -
AMAOTr: adenosylmethionine-8-amino-7-oxononanoate transaminase | 8-Amino-7-oxononanoate + S-Adenosyl-L-methionine ⇌ S-Adenosyl-4-methylthio-2-oxobutanoate + 7,8-Diaminononanoate | cytoplasm | 2.6.1.62 | CAL30_RS06275 | -
DBTS: dethiobiotin synthase | ATP + Carbon dioxide + 7,8-Diaminononanoate → ADP + Dethiobiotin + 3 proton + hydrogenphosphate | cytoplasm | 6.3.3.3 | CAL30_RS06280 | -
BTS4: Biotin synthase | S-Adenosyl-L-methionine + Dethiobiotin + Sulfur → Biotin + 5-Deoxyadenosine + proton + L-methionine | cytoplasm | 2.8.1.6 | CAL30_RS03500 | -
5DOAN: 5-deoxyadenosine nuclosidase | 5-Deoxyadenosine + Water → 5-deoxyribose + Adenine | cytoplasm | - | - | -
AMPMS2: 4-amino-2-methyl-5-phosphomethylpyrimidine synthetase | 5-amino-1-(5-phospho-D-ribosyl)imidazole + Water + Nicotinamide adenine dinucleotide → 4-Amino-2-methyl-5-phosphomethylpyrimidine + 2 Formate + 3 proton + Nicotinamide adenine dinucleotide - reduced | cytoplasm | - | - | -
PMPK: phosphomethylpyrimidine kinase | 4-Amino-2-methyl-5-phosphomethylpyrimidine + ATP → 2-Methyl-4-amino-5-hydroxymethylpyrimidine diphosphate + ADP | cytoplasm | 2.7.4.7 | CAL30_RS06645 | -
APRAUR: 5-amino-6-(5-phosphoribosylamino)uracil reductase | 5-Amino-6-(5-phosphoribosylamino)uracil + proton + Nicotinamide adenine dinucleotide phosphate - reduced → 5-Amino-6-(5-phosphoribitylamino)uracil + Nicotinamide adenine dinucleotide phosphate | cytoplasm | 1.1.1.193 | CAL30_RS01435 | -
ASP1DC: Aspartate 1-Decarboxylase | L-aspartate + proton → beta-alanine + Carbon dioxide | cytoplasm | 4.1.1.11, 4.1.1.15 | CAL30_RS06010 | -
PANTS: pantothenate synthase | beta-alanine + ATP + (R)-Pantoate → AMP + proton + (R)-Pantothenate + Diphosphate | cytoplasm | 6.3.2.1 | CAL30_RS06015 | -
PNTK: Pantothenate Kinase | ATP + (R)-Pantothenate → D-4-Phosphopantothenate + ADP + proton | cytoplasm | 2.7.1.33 | CAL30_RS04320 | -
ASPO5: L-aspartate oxidase | L-aspartate + Fumarate → proton + Iminoaspartate + Succinate | cytoplasm | 1.4.3.16 | - | -
QULNS: quinolinate synthase | Dihydroxyacetone phosphate + Iminoaspartate → 2 Water + hydrogenphosphate + quinolinate(2-) | cytoplasm | 4.1.99.- | CAL30_RS02250 | -
NNDPR: Nicotinate-Nucleotide Diphosphorylase (Carboxylating) | 2 proton + 5-Phospho-alpha-D-ribose 1-diphosphate + quinolinate(2-) → Carbon dioxide + Nicotinate D-ribonucleotide + Diphosphate | cytoplasm | 2.4.2.19 | CAL30_RS02260 | -
NNDMBRT: Nicotinate-nucleotide dimethylbenzimidazole phosphoribosyltransferase | 5,6-Dimethylbenzimidazole + Nicotinate D-ribonucleotide → N1-(5-Phospho-alpha-D-ribosyl)-5,6-dimethylbenzimidazole + proton + Nicotinate | cytoplasm | 2.4.2.21 | CAL30_RS03020 or CAL30_RS03405 | -
RZ5PP: alpha-ribazole 5-phosphate phosphatase | N1-(5-Phospho-alpha-D-ribosyl)-5,6-dimethylbenzimidazole + Water → hydrogenphosphate + N1-(alpha-D-ribosyl)-5,6-dimethylbenzimidazole | cytoplasm | 3.1.3.- | - | -
ADOCBLS: Adenosylcobalamin 5-phosphate synthase | Adenosine-GDP-cobinamide + N1-(alpha-D-ribosyl)-5,6-dimethylbenzimidazole → Adenosylcobalamin + GMP + proton | cytoplasm | 3.1.3.73 | CAL30_RS07180 or CAL30_RS07180 | -
ASPO6: L-aspartate oxidase | L-aspartate + O2 → Hydrogen peroxide + proton + Iminoaspartate | cytoplasm | 1.4.3.16 | CAL30_RS02255 | -
CBIAT: Cobinamide adenyltransferase | ATP + Cobinamide + proton ⇌ Adenosyl cobinamide + triphosphate(5-) | cytoplasm | 2.5.1.17 | CAL30_RS02825 | -
ADOCBIK: Adenosyl cobinamide kinase | Adenosyl cobinamide + ATP → Adenosyl cobinamide phosphate + ADP + proton | cytoplasm | 2.7.1.156 | CAL30_RS07185 | -
ACBIPGT: Adenosyl cobinamide phosphate guanyltransferase | Adenosyl cobinamide phosphate + GTP + proton → Adenosine-GDP-cobinamide + Diphosphate | cytoplasm | 2.7.1.156 | CAL30_RS07185 | -
CPC3MT: precorrin-3B C17-methyltransferase | S-Adenosyl-L-methionine + cobalt-precorrin 3 → S-Adenosyl-L-homocysteine + cobalt-precorrin 4 | cytoplasm | 2.1.1.131 | CAL30_RS06830 | -
CPC6R: precorrin-6A reductase | cobalt-precorrin 6 + proton + Nicotinamide adenine dinucleotide phosphate - reduced → cobalt-dihydro-precorrin 6 + Nicotinamide adenine dinucleotide phosphate | cytoplasm | 1.3.1.54 | CAL30_RS06825 | -
CPPPGO: Coproporphyrinogen Oxidase (O2 Required) | Coproporphyrinogen III + 2 proton + O2 → 2 Carbon dioxide + 2 Water + Protoporphyrinogen IX | cytoplasm | 1.3.3.3 | CAL30_RS04405 | -
CPPPGO2: Oxygen Independent coproporphyrinogen-III oxidase | 2 S-Adenosyl-L-methionine + Coproporphyrinogen III → 2 Carbon dioxide + 2 5-Deoxyadenosine + 2 L-methionine + Protoporphyrinogen IX | cytoplasm | 1.3.99.22 | - | -
DB4PS: 3,4-Dihydroxy-2-butanone-4-phosphate synthase | D-ribulose 5-phosphate(2-) → 3,4-dihydroxy-2-butanone 4-phosphate + Formate + proton | cytoplasm | 4.1.99.12 | CAL30_RS03950 and CAL30_RS03950 | -
RBFSa: riboflavin synthase | 4-(1-D-Ribitylamino)-5-aminouracil + 3,4-dihydroxy-2-butanone 4-phosphate → 6,7-Dimethyl-8-(1-D-ribityl)lumazine + 2 Water + hydrogenphosphate | cytoplasm | 2.5.1.9 | CAL30_RS01445 | -
RBFSb: riboflavin synthase | 2 6,7-Dimethyl-8-(1-D-ribityl)lumazine → 4-(1-D-Ribitylamino)-5-aminouracil + Riboflavin | cytoplasm | 2.5.1.9 | CAL30_RS01440 | -
RBFK: Riboflavin Kinase | ATP + Riboflavin → ADP + FMN + proton | cytoplasm | 2.7.1.26 | CAL30_RS00995 and CAL30_RS00995 | -
FMNAT: FMN Adenylyltransferase | ATP + FMN + proton → Flavin adenine dinucleotide oxidized + Diphosphate | cytoplasm | 2.7.7.2 | CAL30_RS00995 and CAL30_RS00995 | -
DPCOAK: Dephospho Coenzyme A Kinase | ATP + Dephospho-CoA → ADP + Coenzyme A + proton | cytoplasm | 2.7.1.24 | CAL30_RS01055 | -
E4PD: Erythrose 4-phosphate dehydrogenase | D-Erythrose 4-phosphate + Water + Nicotinamide adenine dinucleotide ⇌ 4-Phospho-D-erythronate + 2 proton + Nicotinamide adenine dinucleotide - reduced | cytoplasm | 1.2.1.72 | CAL30_RS00945 or CAL30_RS00935 or CAL30_RS05145 | -
GTPCI: GTP Cyclohydrolase I | GTP + Water → 7,8-dihydroneopterin 3-triphosphate(4-) + Formate + proton | cytoplasm | 3.5.4.16 | CAL30_RS00105 | -
GTPDPK: GTP diphosphokinase | ATP + GTP → AMP + Guanosine 3-diphosphate 5-triphosphate + proton | cytoplasm | 2.7.6.5 | CAL30_RS01695 | -
HBZOPT: Hydroxybenzoate octaprenyltransferase | 4-hydroxybenzoate + all-trans-Octaprenyl diphosphate → 3-Octaprenyl-4-hydroxybenzoate + Diphosphate | cytoplasm | 2.5.1.39 | - | -
OPHBDC: Octaprenyl-hydroxybenzoate decarboxylase | 3-Octaprenyl-4-hydroxybenzoate + proton → 2-Octaprenylphenol + Carbon dioxide | cytoplasm | 4.1.1.- | - | -
OPHHX3: 2-Octaprenylphenol hydroxylase (anaerobic) | 2-Octaprenylphenol + 2 ATP + 3 Water + Nicotinamide adenine dinucleotide → 2-Octaprenyl-6-hydroxyphenol + 2 ADP + 3 proton + Nicotinamide adenine dinucleotide - reduced + 2 hydrogenphosphate | cytoplasm | - | - | -
OHPHM: 2-octaprenyl-6-hydroxyphenol methylase | 2-Octaprenyl-6-hydroxyphenol + S-Adenosyl-L-methionine → 2-Octaprenyl-6-methoxyphenol + S-Adenosyl-L-homocysteine + proton | cytoplasm | 2.1.1.222, 2.1.1.64 | - | -
OMPHHX3: 2-octaprenyl-6-methoxyphenol hydroxylase (anaerobic) | 2-Octaprenyl-6-methoxyphenol + 2 ATP + 3 Water + Nicotinamide adenine dinucleotide → 2-Octaprenyl-6-methoxy-1,4-benzoquinol + 2 ADP + 3 proton + Nicotinamide adenine dinucleotide - reduced + 2 hydrogenphosphate | cytoplasm | 1.14.13.- | - | -
OMBZLM: 2-Octaprenyl-6-methoxy-benzoquinol methylase | 2-Octaprenyl-6-methoxy-1,4-benzoquinol + S-Adenosyl-L-methionine → 2-Octaprenyl-3-methyl-6-methoxy- 1,4-benzoquinol + S-Adenosyl-L-homocysteine + proton | cytoplasm | 2.1.1.201 | - | -
OMMBLHX3: 2-Octaprenyl-3-methyl-6-methoxy-1,4-benzoquinol hydroxylase (anaerobic) | 2-Octaprenyl-3-methyl-6-methoxy- 1,4-benzoquinol + 2 ATP + 3 Water + Nicotinamide adenine dinucleotide → 2-Octaprenyl-3-methyl-5-hydroxy-6-methoxy-1,4-benzoquinol + 2 ADP + 3 proton + Nicotinamide adenine dinucleotide - reduced + 2 hydrogenphosphate | cytoplasm | 1.14.13.- | - | -
DMQMT: 3-Dimethylubiquinonol 3-methyltransferase | 2-Octaprenyl-3-methyl-5-hydroxy-6-methoxy-1,4-benzoquinol + S-Adenosyl-L-methionine → S-Adenosyl-L-homocysteine + proton + Ubiquinol-8 | cytoplasm | 2.1.1.64 | - | -
HETZK: hydroxyethylthiazole kinase | 4-Methyl-5-(2-hydroxyethyl)-thiazole + ATP → 4-Methyl-5-(2-phosphoethyl)-thiazole + ADP + proton | cytoplasm | 2.7.1.50 | CAL30_RS05075 | -
HMPK1: hydroxymethylpyrimidine kinase (ATP) | 4-Amino-5-hydroxymethyl-2-methylpyrimidine + ATP → 4-Amino-2-methyl-5-phosphomethylpyrimidine + ADP + proton | cytoplasm | 2.7.1.49 | CAL30_RS06645 | -
ICHORS: isochorismate synthase | chorismate ⇌ Isochorismate | cytoplasm | 5.4.99.6 | - | -
MEPCT: 2-C-methyl-D-erythritol 4-phosphate cytidylyltransferase | 2-C-methyl-D-erythritol 4-phosphate + CTP + proton → 4-(cytidine 5-diphospho)-2-C-methyl-D-erythritol + Diphosphate | cytoplasm | 2.7.7.60 | CAL30_RS00210 | -
CDPMEK: 4-(cytidine 5-diphospho)-2-C-methyl-D-erythritol kinase | 4-(cytidine 5-diphospho)-2-C-methyl-D-erythritol + ATP → 2-phospho-4-(cytidine 5-diphospho)-2-C-methyl-D-erythritol + ADP + proton | cytoplasm | 2.7.1.148 | CAL30_RS02535 | -
MECDPS: 2-C-methyl-D-erythritol 2,4-cyclodiphosphate synthase | 2-phospho-4-(cytidine 5-diphospho)-2-C-methyl-D-erythritol → 2-C-methyl-D-erythritol 2,4-cyclodiphosphate + CMP | cytoplasm | 4.6.1.12 | - | -
MECDPDH2: 2C-methyl-D-erythritol 2,4 cyclodiphosphate dehydratase | 2-C-methyl-D-erythritol 2,4-cyclodiphosphate + Nicotinamide adenine dinucleotide - reduced → 1-hydroxy-2-methyl-2-(E)-butenyl 4-diphosphate + Water + Nicotinamide adenine dinucleotide | cytoplasm | 1.17.7.1 | CAL30_RS00090 | -
DMPPS: 1-hydroxy-2-methyl-2-(E)-butenyl 4-diphosphate reductase (dmpp) | 1-hydroxy-2-methyl-2-(E)-butenyl 4-diphosphate + proton + Nicotinamide adenine dinucleotide - reduced → Dimethylallyl diphosphate + Water + Nicotinamide adenine dinucleotide | cytoplasm | 1.17.1.2 | CAL30_RS03850 | -
DMATT: Dimethylallyltranstransferase | Dimethylallyl diphosphate + Isopentenyl diphosphate → Geranyl diphosphate + Diphosphate | cytoplasm | 2.5.1.1 | CAL30_RS07130 | -
GRTT: Geranyltranstransferase | Geranyl diphosphate + Isopentenyl diphosphate → Farnesyl diphosphate + Diphosphate | cytoplasm | 2.5.1.10 | CAL30_RS07130 | -
UDCPDPS: Undecaprenyl diphosphate synthase | Farnesyl diphosphate + 8 Isopentenyl diphosphate → 8 Diphosphate + Undecaprenyl diphosphate | cytoplasm | 2.5.1.31 | CAL30_RS00070 | -
IPDPS: 1-hydroxy-2-methyl-2-(E)-butenyl 4-diphosphate reductase (ipdp) | 1-hydroxy-2-methyl-2-(E)-butenyl 4-diphosphate + proton + Nicotinamide adenine dinucleotide - reduced → Water + Isopentenyl diphosphate + Nicotinamide adenine dinucleotide | cytoplasm | 1.17.1.2 | CAL30_RS03850 | -
MOHMT: 3-methyl-2-oxobutanoate hydroxymethyltransferase | 3-methyl-2-oxobutanoate + Water + 5,10-Methylenetetrahydrofolate → 2-Dehydropantoate + 5,6,7,8-Tetrahydrofolate | cytoplasm | 2.1.2.11 | CAL30_RS03110 | -
NADK: NAD Kinase | ATP + Nicotinamide adenine dinucleotide → ADP + proton + Nicotinamide adenine dinucleotide phosphate | cytoplasm | 2.7.1.23 | CAL30_RS07120 | -
NADS1: NAD synthase (nh3) | ATP + Deamino-NAD+ + Ammonium → AMP + proton + Nicotinamide adenine dinucleotide + Diphosphate | cytoplasm | 6.3.1.5, 6.3.5.1 | CAL30_RS00475 | -
PPCDC: Phosphopantothenoylcysteine Decarboxylase | N-((R)-4-Phosphopantothenoyl)-L-cysteine + proton → Carbon dioxide + Pantetheine 4-phosphate | cytoplasm | 4.1.1.36 | CAL30_RS00625 and CAL30_RS00625 | -
PYDAMK: Pyridoxamine Kinase | ATP + Pyridoxamine → ADP + proton + Pyridoxamine 5-phosphate | cytoplasm | 2.7.1.35 | CAL30_RS06530 or CAL30_RS00300 | -
PYDXK: Pyridoxal Kinase | ATP + Pyridoxal → ADP + proton + Pyridoxal 5-phosphate | cytoplasm | 2.7.1.35 | CAL30_RS06530 or CAL30_RS00300 | -
PYDXNK: Pyridoxine Kinase | ATP + Pyridoxine → ADP + proton + Pyridoxine 5-phosphate | cytoplasm | 2.7.1.35 | CAL30_RS06530 or CAL30_RS00300 | -
SHCHF: sirohydrochlorin ferrochelatase | Fe2+ + sirohydrochlorin → 3 proton + Siroheme | cytoplasm | 2.1.1.107, 1.3.1.76, 4.99.1.4 | CAL30_RS06025 | -
SUCBZS: O-succinylbenzoate-CoA synthase | 2-Succinyl-6-hydroxy-2,4-cyclohexadiene-1-carboxylate → Water + o-Succinylbenzoate | cytoplasm | 4.2.1.- | - | -
SUCBZL: o-succinylbenzoate-CoA ligase | ATP + Coenzyme A + o-Succinylbenzoate → AMP + Diphosphate + O-Succinylbenzoyl-CoA | cytoplasm | 6.2.1.26 | - | -
NPHS: naphthoate synthase | O-Succinylbenzoyl-CoA → Coenzyme A + 1,4-Dihydroxy-2-naphthoate | cytoplasm | 4.1.3.36 | - | -
DHNAOT4: 1,4-dihydroxy-2-naphthoate octaprenyltransferase | 1,4-Dihydroxy-2-naphthoate + proton + all-trans-Octaprenyl diphosphate → 2-Demethylmenaquinol 8 + Carbon dioxide + Diphosphate | cytoplasm | 2.5.1.74 | CAL30_RS03245 | -
AMMQLT8: S-adenosylmethione:2-demthylmenaquinole methyltransferase (menaquinone 8) | 2-Demethylmenaquinol 8 + S-Adenosyl-L-methionine → S-Adenosyl-L-homocysteine + proton + Menaquinol 8 | cytoplasm | 2.1.1.163 | - | -